BF_RA (itsamit/BovineGut): Drug metabolism - other enzymes
Organism: an organism or community that the file does not name
6 reactions and 9 genes.
The model file names no subsystems; reactions are grouped by the subsystem or pathway that their identifiers have in BiGG, VMH, KEGG or MetaCyc, so a group may be only a fragment of its pathway.

reaction | equation | compartment | EC | gene rule | PMID
5,6-dihydro-5-fluorouracil amidohydrolase | 5-Fluorodihydrouracil + H2O <-> 2-Fluoro-3-ureidopropionic acid + H+ | c0ra | 3.5.2.2 | fig|6666666.1104744.peg.3159 | -
5 fluorouridine monophosphate diphosphate phospho alpha D ribosyl transferase | 5-FU + PRPP <-> 5-Fluorouridine monophosphate + PPi | c0ra | 2.4.2.10 | fig|6666666.1104744.peg.279 or fig|6666666.1104744.peg.4255 | -
5'-deoxy-5-fluorocytidine aminohydrolase | 5'-Deoxy-5-fluorocytidine + H2O + H+ <-> Doxifluridine + NH3 | c0ra | 3.5.4.5 | fig|6666666.1104744.peg.3470 | -
5,6-dihydro-5-fluorouracil amidohydrolase | 5-Fluorodihydrouracil + H2O <-> 2-Fluoro-3-ureidopropionic acid + H+ | c0bf | 3.5.2.2 | fig|6666666.1032887.peg.253 or fig|6666666.1032887.peg.987 | -
5 fluorouridine monophosphate diphosphate phospho alpha D ribosyl transferase | 5-FU + PRPP <-> 5-Fluorouridine monophosphate + PPi | c0bf | 2.4.2.10 | fig|6666666.1032887.peg.2703 or fig|6666666.1032887.peg.3912 | -
5'-deoxy-5-fluorocytidine aminohydrolase | 5'-Deoxy-5-fluorocytidine + H2O + H+ <-> Doxifluridine + NH3 | c0bf | 3.5.4.5 | fig|6666666.1032887.peg.3054 | -

Genes: fig|6666666.1104744.peg.3159, fig|6666666.1104744.peg.279, fig|6666666.1104744.peg.4255, fig|6666666.1104744.peg.3470, fig|6666666.1032887.peg.253, fig|6666666.1032887.peg.987, fig|6666666.1032887.peg.2703, fig|6666666.1032887.peg.3912, fig|6666666.1032887.peg.3054